Pathway: Monobactam biosynthesis - Streptococcus pneumoniae P1031 (serotype 1)
KEGG pathway spp00261
Organism: Streptococcus pneumoniae P1031 (serotype 1) (Prokaryotes > Bacteria > Bacilli > Streptococcus)
Genes are placed on KEGG's reference pathway by orthology. The organism may not use every step.
Class: Metabolism > Biosynthesis of other secondary metabolites

Monobactams are beta-lactam antibiotics containing a monocyclic beta-lactam nucleus, which is structurally different from penicillin and cephalosporin core structures with another fused ring. This diagram shows biosynthesis of nocardicin A, a naturally occurring monobactam, via the pentapeptide formed by condensation of L-4-hydroxyphenylglycine (L-pHPG), L-arginine and L-serine. Other naturally occurring monobactams are also shown but the biosynthetic pathway is not yet fully characterized. Sulfazecin and other 3-aminomonobactamic acid derivatives are derived from serine or threonine, and tabtoxinine-beta-lactam is a phytotoxin. Aztreonam, a synthetic monobactam originally isolated as SQ 26,180 from Chromobacterium violaceum, is the first clinically used monobactam.

Reactions
* L-Aspartate => 4-Phospho-L-aspartate. ATP + L-Aspartate <=> ADP + 4-Phospho-L-aspartate (R00480, EC 2.7.2.4). Catalysed by aspartate kinase: SPP_0444.
* Pyruvate + L-Aspartate 4-semialdehyde => (2S,4S)-4-Hydroxy-2,3,4,5-tetrahydrodipicolinate. L-Aspartate 4-semialdehyde + Pyruvate <=> (2S,4S)-4-Hydroxy-2,3,4,5-tetrahydrodipicolinate + H2O (R10147, EC 4.3.3.7). Catalysed by 4-hydroxy-tetrahydrodipicolinate synthase: dapA (SPP_1021).
* (2S,4S)-4-Hydroxy-2,3,4,5-tetrahydrodipicolinate => 2,3,4,5-Tetrahydrodipicolinate. 2,3,4,5-Tetrahydrodipicolinate + NAD+ + H2O <=> (2S,4S)-4-Hydroxy-2,3,4,5-tetrahydrodipicolinate + NADH + H+ (R04198, EC 1.17.1.8). Catalysed by 4-hydroxy-tetrahydrodipicolinate reductase: dapB (SPP_1580).
* (2S,4S)-4-Hydroxy-2,3,4,5-tetrahydrodipicolinate => 2,3,4,5-Tetrahydrodipicolinate. 2,3,4,5-Tetrahydrodipicolinate + NADP+ + H2O <=> (2S,4S)-4-Hydroxy-2,3,4,5-tetrahydrodipicolinate + NADPH + H+ (R04199, EC 1.17.1.8). Catalysed by 4-hydroxy-tetrahydrodipicolinate reductase: dapB.

Other genes on the map
* asd (SPP_1020): aspartate-semialdehyde dehydrogenase [K00133; EC 1.2.1.11]
